Automatically generated from KEGG database (eljungqvist/eciGEL): D-Glutamine and D-glutamate metabolism
Organism: an organism or community that the file does not name
7 reactions and 11 genes.

1. L-glutamine amidohydrolase (R00256), EC 1.4.1.13, 1.4.1.14, 1.4.7.1, 3.5.1.2
   H2O + L-Glutamine -> Ammonia + L-Glutamate + H+  (cytosol)
   Genes: IB49_02950 or IB49_02335 or IB49_16005 or IB49_16000 or IB49_11725 or IB49_14300
   Rhea 15892; KEGG R00256
   Note: Included by getKEGGModelForOrganism (using HMMs)

2. L-glutamate:NADP+ oxidoreductase (deaminating) (R00248), EC 1.4.1.3, 1.4.1.4, 1.4.1.13
   H2O + NADP+ + L-Glutamate <-> NADPH + Ammonia + 2-Oxoglutarate + 2 H+  (cytosol)
   Genes: IB49_02960 or IB49_17540
   Rhea 11615; KEGG R00248
   Note: Included by getKEGGModelForOrganism (using HMMs)

3. glutamate racemase (R00260), EC 5.1.1.3
   L-Glutamate <-> D-Glutamate  (cytosol)
   Genes: IB49_05215
   Rhea 12816; KEGG R00260
   Note: Included by getKEGGModelForOrganism (using HMMs)

4. UDP-N-acetylmuramoyl-L-alanine:D-glutamate ligase(ADP-forming) (R02783), EC 6.3.2.9
   ATP + D-Glutamate + UDP-N-acetylmuramoyl-L-alanine -> ADP + Orthophosphate + H+ + UDP-N-acetylmuramoyl-L-alanyl-D-glutamate  (cytosol)
   Genes: IB49_15860
   Rhea 16432; KEGG R02783
   Note: Included by getKEGGModelForOrganism (using HMMs)

5. UDP-N-acetylmuramoyl-L-alanine---L-glutamate ligase (ADP-forming) (R12272), EC 6.3.2.53
   ATP + L-Glutamate + UDP-N-acetylmuramoyl-L-alanine <-> ADP + Orthophosphate + H+ + UDP-N-acetyl-alpha-D-muramoyl-L-alanyl-L-glutamate  (cytosol)
   Genes: IB49_15860
   KEGG R12272
   Note: Included by getKEGGModelForOrganism (using HMMs)

6. D-Glutamine amidohydrolase (R01579), EC 3.5.1.2, 3.5.1.35, 3.5.1.38
   H2O + D-Glutamine -> Ammonia + H+ + D-Glutamate  (cytosol)
   Genes: IB49_02950 or IB49_02335 or IB49_11725
   Rhea 22843; KEGG R01579
   Note: Included by getKEGGModelForOrganism (using HMMs)

7. UDP-N-acetylmuramate:L-alanine ligase (ADP-forming) (R03193), EC 6.3.2.8
   ATP + L-Alanine + UDP-N-acetylmuramate -> ADP + Orthophosphate + H+ + UDP-N-acetylmuramoyl-L-alanine  (cytosol)
   Genes: IB49_05935
   Rhea 23375; KEGG R03193
   Note: Included by getKEGGModelForOrganism (using HMMs)